Murein Recycling in Streptococcus agalactiae 2603V R
Subsystem of EMBL GEMs Streptococcus agalactiae 2603V R, a genome-scale metabolic model of Streptococcus agalactiae 2603V R. It holds 5 reactions and 7 genes.
The model file names no subsystems; reactions are grouped by the subsystem or pathway that their identifiers have in BiGG, VMH, KEGG or MetaCyc, so a group may be only a fragment of its pathway.

reaction | equation | compartment | EC | gene rule | PMID
4PCPpp: Tetrapeptide L,D-carboxypeptidase (periplasm) | L-alanine-D-glutamate-meso-2,6-diaminoheptanedioate-D-alanine + H2O -> L-alanine-D-glutamate-meso-2,6-diaminoheptanedioate + D-Alanine | periplasm | - | - | -
3PEPTabcpp: Tripeptide (LalaDgluMdap) transport via ABC system (periplasm) | ATP [cytosol] + H2O [cytosol] + L-alanine-D-glutamate-meso-2,6-diaminoheptanedioate [periplasm] -> L-alanine-D-glutamate-meso-2,6-diaminoheptanedioate [cytosol] + ADP [cytosol] + H+ [cytosol] + Phosphate [cytosol] | several | - | NP_687185.1 and NP_687186.1 and NP_687188.1 and NP_687990.1 and NP_688509.1 | -
UM3PL: UDP-N-acetylmuramate:L-alanyl-gamma-D-glutamyl-meso-diaminopimelate ligase | L-alanine-D-glutamate-meso-2,6-diaminoheptanedioate + ATP + UDP-N-acetylmuramate -> ADP + H+ + Phosphate + UDP-N-acetylmuramoyl-L-alanyl-D-gamma-glutamyl-meso-2,6-diaminopimelate | cytosol | - | - | -
4PEPTabcpp: Tetrapeptide (LalaDgluMdapDala) transport via ABC system (periplasm) | ATP [cytosol] + H2O [cytosol] + L-alanine-D-glutamate-meso-2,6-diaminoheptanedioate-D-alanine [periplasm] -> L-alanine-D-glutamate-meso-2,6-diaminoheptanedioate-D-alanine [cytosol] + ADP [cytosol] + H+ [cytosol] + Phosphate [cytosol] | several | - | NP_687184.1 and NP_687185.1 and NP_687186.1 and NP_687188.1 and NP_688509.1 | -
4PCP: Tetrapeptide L,D-carboxypeptidase | L-alanine-D-glutamate-meso-2,6-diaminoheptanedioate-D-alanine + H2O -> L-alanine-D-glutamate-meso-2,6-diaminoheptanedioate + D-Alanine | cytosol | - | NP_688878.1 | -

Genes: NP_687185.1, NP_687186.1, NP_687188.1, NP_687990.1, NP_688509.1, NP_688878.1, NP_687184.1